One subsystem of Model Exported from COBRA Toolbox (hongzhonglu/yeast_GEM_multi_omics_analysis), a genome-scale metabolic model of Saccharomyces cerevisiae S288C: 4 reactions and 1 gene.

- CO2 + H2O ⇌ bicarbonate + H+ in the cytoplasm. bicarbonate formation, no gene assigned.
- CO2 + H2O ⇌ bicarbonate + H+ in the cytoplasm. bicarbonate formation, no gene assigned.
- CO2 + H2O ⇌ bicarbonate + H+ in the cytoplasm. bicarbonate formation, encoded by NCE103 [YNL036W].
- CO2 + H2O ⇌ bicarbonate + H+ in the cytoplasm. bicarbonate formation, no gene assigned.

Subsystem: Nitrogen metabolism